Sulfur cycle - Alcaligenes parafaecalis HL2
KEGG pathway apar01320
Organism: Alcaligenes parafaecalis HL2 (Prokaryotes > Bacteria > Betaproteobacteria > Burkholderiales)
Projected from a reference pathway through KEGG orthologs, so not all of it need apply to this organism.
Only part of this genome's gene assignments is listed here.
Class: Pathway map

[Reactions]
  Sulfate => Adenylyl sulfate. ATP + Sulfate <=> Diphosphate + Adenylyl sulfate (R00529, EC 2.7.7.4). Catalysed by sulfate adenylyltransferase subunit 2: cysD (AB1Z35_08610).
